Pathway: Degradation of aromatic compounds - Mannheimia sp. USDA-ARS-USMARC-1261
KEGG pathway mvr01220
Organism: Mannheimia sp. USDA-ARS-USMARC-1261 (Prokaryotes > Bacteria > other Gammaproteobacteria > Mannheimia)
Derived from the reference map by orthology, which does not show that the pathway is active here.
Class: Pathway map

Reactions:
- 2-Hydroxymuconate <=> gamma-Oxalocrotonate (R03966, EC 5.3.2.6). Catalysed by 4-oxalocrotonate tautomerase: X781_23250.
- Acetaldehyde => Acetyl-CoA. Acetaldehyde + CoA + NAD+ <=> Acetyl-CoA + NADH + H+ (R00228, EC 1.2.1.10). Catalysed by acetaldehyde dehydrogenase / alcohol dehydrogenase: X781_7370.
- 2-Hydroxy-5-methyl-cis,cis-muconate <=> 2-Oxo-5-methyl-cis-muconate (R05389, EC 5.3.2.6). Catalysed by 4-oxalocrotonate tautomerase: X781_23250.
- Phenol => 4-Hydroxybenzoate. 4-Hydroxybenzoate <=> Phenol + CO2 (R01238, EC 4.1.1.61). Catalysed by flavin prenyltransferase: X781_11660.
- 4-Hydroxyphenylacetate => 3,4-Dihydroxyphenylacetate. 4-Hydroxyphenylacetate + Oxygen + NADH + H+ <=> 3,4-Dihydroxyphenylacetate + NAD+ + H2O (R02698, EC 1.14.14.9). Catalysed by flavin reductase (NADH): X781_6410.
- 1-Hydroxymethylnaphthalene => 1-Naphthaldehyde. 1-Hydroxymethylnaphthalene + NAD+ <=> 1-Naphthaldehyde + NADH + H+ (R06917, EC 1.1.1.1). Catalysed by acetaldehyde dehydrogenase / alcohol dehydrogenase: X781_7370.
- (2-Naphthyl)methanol => 2-Naphthaldehyde. (2-Naphthyl)methanol + NAD+ <=> 2-Naphthaldehyde + NADH + H+ (R06927, EC 1.1.1.1). Catalysed by acetaldehyde dehydrogenase / alcohol dehydrogenase: X781_7370.
